Glutathione metabolism in Herminiimonas arsenicoxydans
Subsystem of KBase model GCF_000026125.1, a genome-scale metabolic model of Herminiimonas arsenicoxydans. It holds 5 reactions and 10 genes.
The model file names no subsystems; reactions are grouped by the subsystem or pathway that their identifiers have in BiGG, VMH, KEGG or MetaCyc, so a group may be only a fragment of its pathway.

- ATP + Glycine + gamma-Glutamylcysteine -> ADP + Phosphate + GSH + H+ in the cytosol. gamma-L-Glutamyl-L-cysteine:glycine ligase (ADP-forming) (EC 6.3.2.3), encoded by HEAR_RS00670. KEGG R00497.
- H2O2 + 2 GSH -> 2 H2O + Oxidized glutathione in the cytosol. Glutathione:hydrogen-peroxide oxidoreductase (EC 1.11.1.9), encoded by HEAR_RS13635. KEGG R00274.
- H2O + GSH <-> L-Glutamate + Cys-Gly in the cytosol. glutathione gamma-glutamylaminopeptidase (EC 2.3.2.2, 3.4.19.13), encoded by HEAR_RS11440 and HEAR_RS11535 and HEAR_RS12445 and HEAR_RS02815. KEGG R00494.
- ATP + L-Glutamate + L-Cysteine -> ADP + Phosphate + H+ + gamma-Glutamylcysteine in the cytosol. L-Glutamate:L-cysteine gamma-ligase (ADP-forming) (EC 6.3.2.2), encoded by HEAR_RS04910. KEGG R00894.
- H2O + Cys-Gly <-> Glycine + L-Cysteine in the cytosol. L-cysteinylglycine dipeptidase (EC 3.4.11.1, 3.4.11.2, 3.4.11.23), encoded by HEAR_RS06210 or HEAR_RS11150 or HEAR_RS02600. KEGG R00899.